One subsystem of AGORA2 Staphylococcus aureus M0035, a genome-scale metabolic model of Staphylococcus aureus M0035, version 2.01: 22 reactions and 26 genes.

reaction | equation | compartment | EC | gene rule | PMID
aldehyde dehydrogenase (aminoacetaldehyde, nad[c]) | Aminoacetaldehyde + H2O + NAD+ ⇌ Glycine + 2 H+ + NADH | cytosol | 1.2.1.3 | SWG_RS11410 or SWG_RS12305 | -
acetoin dehydrogenase | (R)-Acetoin + NAD+ → Diacetyl + H+ + NADH | cytosol | 1.1.1.5 | SWG_RS15735 | -
2-Oxogluterate synthase | CO2 + NADH + Succinyl-CoA → 2-Oxoglutarate + CoA + NAD+ | cytosol | 1.2.4.2, 1.8.1.4, 2.3.1.61 | SWG_RS08480 or SWG_RS08475 | -
alcohol dehydrogenase (glycerol) | D-Glyceraldehyde + H+ + NADH ⇌ Glycerol + NAD+ | cytosol | 1.1.1.1 | SWG_RS04590 or SWG_RS15845 | -
Dihydroxyacetone phosphotransferase | glycerone + Phosphoenolpyruvate → Dihydroxyacetone phosphate + Pyruvate | cytosol | 2.7.1.121 | SWG_RS04815 or SWG_RS04815 or SWG_RS04810 or SWG_RS04805 | -
D-Lactate Dehydrogenase | D-lactate + NAD+ ⇌ H+ + NADH + Pyruvate | cytosol | 1.1.1.28 | SWG_RS14255 or SWG_RS14435 | -
pyruvate formate lyase | CoA + Pyruvate → Acetyl-CoA + Formate | cytosol | 2.3.1.54 | SWG_RS16220 or SWG_RS16225 | -
acetaldehyde dehydrogenase (acetylating) | Acetaldehyde + CoA + NAD+ ⇌ Acetyl-CoA + H+ + NADH | cytosol | 1.2.1.10 | SWG_RS15845 | -
Acetyl-CoA:carbon-dioxide ligase (ADP-forming) | Acetyl-CoA + Carboxybiotin-carboxyl-carrier protein → Holocarboxylase (biotin covalent bound to Lys residue of apoC) + Malonyl-CoA | cytosol | 6.4.1.2 | SWG_RS10150 and SWG_RS10155 | -
phosphotransacetylase | Acetyl-CoA + phosphate ⇌ Acetyl phosphate + CoA | cytosol | 2.3.1.8 | SWG_RS04505 | -
acetate kinase | Acetate + ATP ⇌ Acetyl phosphate + ADP | cytosol | 2.7.2.1 | SWG_RS10205 | -
acylphosphatase (2) | Acetyl phosphate + H2O → Acetate + H+ + phosphate | cytosol | 3.6.1.7 | SWG_RS08435 | -
pyruvate oxidase | H2O + Pyruvate + Ubiquinone-8 → Acetate + CO2 + Ubiquinol-8 | cytosol | 1.2.2.2 | SWG_RS14335 or SWG_RS14335 | -
pyruvate decarboxylase | H+ + Pyruvate → Acetaldehyde + CO2 | cytosol | 4.1.1.1 | SWG_RS16040 | -
Hydroxyacylglutathione Hydrolase | H2O + (R)-S-lactoylglutathionate(1-) → Reduced glutathione + H+ + D-lactate | cytosol | 3.1.2.6 | SWG_RS09415 | -
D-Lactate dehydrogenase irreversible | 2 Ferricytochrome c + D-lactate → 2 Ferrocytochrome C + 2 H+ + Pyruvate | cytosol | 1.1.2.4, 1.1.2.5 | SWG_RS14435 or SWG_RS14255 | -
D-lactate dehydrogenase | D-lactate + Ubiquinone-8 → Pyruvate + Ubiquinol-8 | cytosol | 1.1.2.4 | SWG_RS14255 or SWG_RS14435 | -
Lactaldehyde Dehydrogenase | H2O + (S)-lactaldehyde + NAD+ → 2 H+ + L-lactate + NADH | cytosol | 1.2.1.22 | SWG_RS15940 | -
L-Lactate dehydrogenase, irreversible | 2 Ferricytochrome c + L-lactate → 2 Ferrocytochrome C + 2 H+ + Pyruvate | cytosol | - | SWG_RS14645 or SWG_RS16295 | -
L-Lactate dehydrogenase (ubiquinone) | L-lactate + Ubiquinone-8 → Pyruvate + Ubiquinol-8 | cytosol | 1.1.2.3 | SWG_RS16295 or SWG_RS14645 | -
L-Lactate dehydrogenase (menaquinone) | L-lactate + Menaquinone 8 → Menaquinol 8 + Pyruvate | cytosol | 1.1.2.3 | SWG_RS16295 or SWG_RS14645 | -
Malic Enzyme (NADP) | L-malate + NADP+ → CO2 + NADPH + Pyruvate | cytosol | 1.1.1.40 | SWG_RS10160 | -

Subsystem: Pyruvate metabolism